One subsystem of AGORA2 Streptococcus mutans TCI 219, a genome-scale metabolic model of Streptococcus mutans TCI 219, version 2.01: 14 reactions and 20 genes.

- N-acetyl-D-glucosamine + ATP → N-acetyl-D-glucosamine 6-phosphate(2-) + ADP + proton in the cytosol. N-Acetylglucosamine Kinase (EC 2.7.1.59), no gene assigned.
- N-acetyl-D-glucosamine 6-phosphate(2-) ⇌ N-Acetyl-D-glucosamine 1-phosphate in the cytosol. Phosphoacetylglucosamine Mutase (EC 5.4.2.3), encoded by KA5_RS0105415 or WP_002263210.1.
- N-Acetyl-D-glucosamine 1-phosphate + proton + UTP → Diphosphate + UDP-N-acetyl-alpha-D-glucosamine(2-) in the cytosol. UDP-N-Acetylglucosamine Diphosphorylase (EC 2.7.7.23), encoded by (KA5_RS0107010 and KA5_RS0107010) or (KA5_RS0106585 or I6L88_RS02030).
- UDP-N-acetyl-alpha-D-glucosamine(2-) ⇌ UDP-N-acetyl-D-mannosamine in the cytosol. UDP-N-acetylglucosamine 2-epimerase (EC 5.1.3.14), encoded by WP_019317000.1 or KA5_RS0106130.
- UDP-N-acetyl-D-mannosamine + Undecaprenyl diphospho N-acetyl-glucosamine ⇌ N-Acetyl-beta-D-mannosaminyl-1,4-N-acetyl-D- glucosaminyldiphosphoundecaprenol + proton + UDP in the cytosol. beta-1,4-N-acetylmannosaminyltransferase (EC 2.4.1.187), no gene assigned.
- Water + UDP-N-acetyl-alpha-D-glucosamine(2-) ⇌ N-acetyl-D-mannosamine + proton + UDP in the cytosol. UDP-N-acetyl-D-glucosamine 2-epimerase (Hydrolysis) (EC 3.2.1.183, 5.1.3.14, 5.1.3.7), encoded by KA5_RS0106130 or WP_019317000.1.
- N-acetyl-D-mannosamine + Water + Phosphoenolpyruvate → N-acetylneuraminate + hydrogenphosphate in the cytosol. N-acetylneuraminate synthase (EC 2.5.1.56, 4.1.3.19), encoded by WP_019317026.1.
- UDP-N-acetyl-alpha-D-glucosamine(2-) ⇌ UDP-N-acetyl-D-galactosamine(2-) in the cytosol. UDP-N-Acetylglucosamine 4-Epimerase (EC 5.1.3.7), encoded by KA5_RS0103860 or KA5_RS0108820.
- Phosphoenolpyruvate + UDP-N-acetyl-alpha-D-glucosamine(2-) ⇌ hydrogenphosphate + UDP-N-acetyl-3-O-(1-carboxyvinyl)-D-glucosamine in the cytosol. UDP-N-acetylglucosamine 1-carboxyvinyltransferase (EC 2.5.1.7), encoded by KA5_RS0106520 or KA5_RS0106735 or WP_002262980.1 or murA.
- N-acetyl-D-glucosamine 6-phosphate(2-) + Water → Acetate + D-Glucosamine 6-phosphate in the cytosol. N-Acetylglucosamine-6-Phosphate Deacetylase (EC 3.5.1.25), encoded by WP_019316753.1 or KA5_RS0101855.
- D-Glucosamine 6-phosphate + Water → D-Fructose 6-phosphate + Ammonium in the cytosol. Glucosamine-6-Phosphate Deaminase (EC 3.5.99.6), encoded by WP_019314611.1 or KA5_RS0102765.
- D-Fructose 6-phosphate + L-glutamine → D-Glucosamine 6-phosphate + L-glutamate in the cytosol. Glutamine-Fructose-6-Phosphate Transaminase (EC 2.6.1.16), encoded by KA5_RS0105205 or KA5_RS0107805.
- N-acetyl-D-mannosamine 6-phosphate(2-) + Water + Phosphoenolpyruvate → N-Acetylneuraminate 9-phosphate + hydrogenphosphate in the cytosol. N-Acetylneuraminate 9-Phosphate Pyruvate-Lyase (Pyruvate-Phosphorylating) (EC 2.5.1.57), encoded by WP_019317026.1.
- UDP-glucosamine ⇌ UDP-galactosamine in the cytosol. UDPglucosamine 4-epimerase, encoded by KA5_RS0108820 or KA5_RS0103860.

Genes: KA5_RS0105415, WP_002263210.1, WP_019317026.1, WP_019316753.1, KA5_RS0101855, KA5_RS0108820, KA5_RS0103860, WP_019314611.1, KA5_RS0102765, KA5_RS0105205, KA5_RS0107805, WP_019317000.1, KA5_RS0106130, KA5_RS0106520, KA5_RS0106735, WP_002262980.1, murA, KA5_RS0107010, KA5_RS0106585, I6L88_RS02030

Subsystem: Aminosugar metabolism